Amino Sugar and Nucleotide Sugar Metabolism I (SMP0447722)

Organism: Prevotella ruminicola 23
Category: Metabolite Pathway / Metabolic
Propagated by homology from SMP0000905

Description
The synthesis of amino sugars and nucleotide sugars starts with the phosphorylation of N-Acetylmuramic acid (MurNac) through its transport from the periplasmic space to the cytoplasm. Once in the cytoplasm, MurNac and water undergo a reversible reaction through a N-acetylmuramic acid 6-phosphate etherase, producing a D-lactic acid and N-Acetyl-D-Glucosamine 6-phosphate. This latter compound can also be introduced into the cytoplasm through a phosphorylating PTS permase in the inner membrane that allows for the transport of N-Acetyl-D-glucosamine from the periplasmic space. N-Acetyl-D-Glucosamine 6-phosphate can also be obtained from chitin dependent reactions. Chitin is hydrated through a bifunctional chitinase to produce chitobiose. This in turn gets hydrated by a beta-hexosaminidase to produce N-acetyl-D-glucosamine. The latter undergoes an atp dependent phosphorylation leading to the production of N-Acetyl-D-Glucosamine 6-phosphate. N-Acetyl-D-Glucosamine 6-phosphate is then be deacetylated in order to produce Glucosamine 6-phosphate through a N-acetylglucosamine-6-phosphate deacetylase. This compound can either be isomerized or deaminated into Beta-D-fructofuranose 6-phosphate through a glucosamine-fructose-6-phosphate aminotransferase and a glucosamine-6-phosphate deaminase respectively. Glucosamine 6-phosphate undergoes a reversible reaction to glucosamine 1 phosphate through a phosphoglucosamine mutase. This compound is then acetylated through a bifunctional protein glmU to produce a N-Acetyl glucosamine 1-phosphate. N-Acetyl glucosamine 1-phosphate enters the nucleotide sugar synthesis by reacting with UTP and hydrogen ion through a bifunctional protein glmU releasing pyrophosphate and a Uridine diphosphate-N-acetylglucosamine.This compound can either be isomerized into a UDP-N-acetyl-D-mannosamine or undergo a reaction with phosphoenolpyruvic acid through UDP-N-acetylglucosamine 1-carboxyvinyltransferase releasing a phosphate and a UDP-N-Acetyl-alpha-D-glucosamine-enolpyruvate. UDP-N-acetyl-D-mannosamine undergoes a NAD dependent dehydrogenation through a UDP-N-acetyl-D-mannosamine dehydrogenase, releasing NADH, a hydrogen ion and a UDP-N-Acetyl-alpha-D-mannosaminuronate, This compound is then used in the production of enterobacterial common antigens. UDP-N-Acetyl-alpha-D-glucosamine-enolpyruvate is reduced through a NADPH dependent UDP-N-acetylenolpyruvoylglucosamine reductase, releasing a NADP and a UDP-N-acetyl-alpha-D-muramate. The latter is also involved in the D-glutamine and D-glutamate metabolism.